Cardiolipin Biosynthesis CL(16:0/18:2(9Z,12Z)/18:0/18:1(9Z)) (SMP0637408)

Organism: Rattus norvegicus
Category: Metabolite Pathway / Metabolic
Propagated by homology from SMP0206534

Summary
Cardiolipin (CL) is an important component of the inner mitochondrial membrane where it constitutes about 20% of the total lipid composition. It is essential for the optimal function of numerous enzymes that are involved in mitochondrial energy metabolism (Wikipedia). Cardiolipin biosynthesis occurs mainly in the mitochondria, but there also exists an alternative synthesis route for CDP-diacylglycerol that takes place in the endoplasmic reticulum. This second route may supplement this pathway. All membrane-localized enzymes are coloured dark green in the image. First, dihydroxyacetone phosphate (or glycerone phosphate) from glycolysis is used by the cytosolic enzyme glycerol-3-phosphate dehydrogenase [NAD(+)] to synthesize sn-glycerol 3-phosphate. Second, the mitochondrial outer membrane enzyme glycerol-3-phosphate acyltransferase esterifies an acyl-group to the sn-1 position of sn-glycerol 3-phosphate to form 1-acyl-sn-glycerol 3-phosphate (lysophosphatidic acid or LPA). Third, the enzyme 1-acyl-sn-glycerol-3-phosphate acyltransferase converts LPA into phosphatidic acid (PA or 1,2-diacyl-sn-glycerol 3-phosphate) by esterifying an acyl-group to the sn-2 position of the glycerol backbone. PA is then transferred to the inner mitochondrial membrane to continue cardiolipin synthesis. Fourth, magnesium-dependent phosphatidate cytidylyltransferase catalyzes the conversion of PA into CDP-diacylglycerol. Fifth, CDP-diacylglycerol--glycerol-3-phosphate 3-phosphatidyltransferase synthesizes phosphatidylglycerophosphate (PGP). Sixth, phosphatidylglycerophosphatase and protein-tyrosine phosphatase dephosphorylates PGP to form phosphatidylglycerol (PG). Last, cardiolipin synthase catalyzes the synthesis of cardiolipin by transferring a phosphatidyl group from a second CDP-diacylglycerol to PG. It requires a divalent metal cation cofactor.

References
PMID 15057822, PMID 22673903, PMID 15489334, PMID 15632090